Butanoate metabolism in Escherichia coli MS 69 1
Subsystem of AGORA2 Escherichia coli MS 69 1, a genome-scale metabolic model of Escherichia coli MS 69 1, version 2.01. It holds 10 reactions and 11 genes.

- 2-Oxoglutarate + proton + Nicotinamide adenine dinucleotide - reduced <=> 2-hydroxyglutarate + Nicotinamide adenine dinucleotide in the cytosol. 2-hydroxyglutarate dehydrogenase (EC 1.1.99.2), encoded by WP_001328930.1.
- (S)-3-hydroxybutanoyl-CoA(4-) <=> (R)-3-hydroxybutanoyl-CoA(4-) in the cytosol. (S)-3-Hydroxybutanoyl-coa[c] 3-epimerase (EC 5.1.2.3), encoded by (HMPREF9534_RS07625 or HMPREF9534_RS04330) or (HMPREF9534_RS07625 or HMPREF9534_RS04330). MetaNetX MNXR6494.
- Acetoacetyl-CoA + Acetate <=> Acetoacetate + Acetyl-CoA in the cytosol. Acetyl-CoA:acetoacetyl-CoA transferase, reversible (EC 2.8.3.8), encoded by (HMPREF9534_RS11470 or HMPREF9534_RS01580) and (HMPREF9534_RS11475 or HMPREF9534_RS01580). MetaNetX MNXR340.
- (R)-3-hydroxybutyrate + Nicotinamide adenine dinucleotide <=> Acetoacetate + proton + Nicotinamide adenine dinucleotide - reduced in the cytosol. (R)-3-Hydroxybutanoate:NAD+ oxidoreductase (EC 1.1.1.30), encoded by HMPREF9534_RS01210. MetaNetX MNXR943.
- Acetate + Butanoyl-CoA <=> Acetyl-CoA + Butyrate in the cytosol. Acetyl-CoA:butyrate-CoA transferase, reversible (EC 2.8.3.8), encoded by (HMPREF9534_RS01580 or HMPREF9534_RS11475) and (HMPREF9534_RS11470 or HMPREF9534_RS01580). MetaNetX MNXR980.
- Flavin adenine dinucleotide oxidized + glutaryl-CoA(5-) + proton => crotonoyl-CoA(4-) + Carbon dioxide + Flavin adenine dinucleotide reduced in the cytosol. glutaryl-CoA dehydrogenase (EC 1.3.8.6), no gene assigned. MetaNetX MNXR83034.
- crotonoyl-CoA(4-) + proton + Nicotinamide adenine dinucleotide - reduced <=> Butanoyl-CoA + Nicotinamide adenine dinucleotide in the cytosol. acyl-CoA dehydrogenase (butanoyl-CoA) (EC 1.3.8.1), encoded by HMPREF9534_RS19555. MetaNetX MNXR410.
- D-Malate + Nicotinamide adenine dinucleotide => Carbon dioxide + Nicotinamide adenine dinucleotide - reduced + Pyruvate in the cytosol. malate decarboxylating oxidoreductase (decarboxylating) (EC 1.1.1.83), encoded by HMPREF9534_RS02515 and HMPREF9534_RS02515. MetaNetX MNXR3382.
- Water + Nicotinamide adenine dinucleotide + Succinic semialdehyde <=> 2 proton + Nicotinamide adenine dinucleotide - reduced + Succinate in the cytosol. succinate-semialdehyde dehydrogenase (NAD), reversible (EC 1.2.1.16, 1.2.1.24), encoded by HMPREF9534_RS20630. MetaNetX MNXR4909.
- Water + Nicotinamide adenine dinucleotide phosphate + Succinic semialdehyde <=> 2 proton + Nicotinamide adenine dinucleotide phosphate - reduced + Succinate in the cytosol. succinate-semialdehyde dehydrogenase (NADP), reversible (EC 1.2.1.16), encoded by HMPREF9534_RS19605. MetaNetX MNXR4910.